A KEGG organism pathway
Organism: Helicobacter pylori Gambia94/24 (Prokaryotes > Bacteria > Campylobacterota > Helicobacter)
The steps and any description are KEGG's general ones. This genome's genes are matched to them by orthology.

Reactions
  1-Acyl-sn-glycerol 3-phosphate => Phosphatidate. Phosphatidate + CoA <=> 1-Acyl-sn-glycerol 3-phosphate + Acyl-CoA (R02241, EC 2.3.1.51). Catalysed by 1-acyl-sn-glycerol-3-phosphate acyltransferase: HPGAM_06970.
  Acyl phosphate + sn-Glycerol 3-phosphate => 1-Acyl-sn-glycerol 3-phosphate. Acyl phosphate + sn-Glycerol 3-phosphate <=> 1-Acyl-sn-glycerol 3-phosphate + Orthophosphate (R12241, EC 2.3.1.275). Catalysed by acyl phosphate:glycerol-3-phosphate acyltransferase: HPGAM_07940.
  1,2-Diacyl-sn-glycerol => Phosphatidate. ATP + 1,2-Diacyl-sn-glycerol <=> ADP + Phosphatidate (R02240, EC 2.7.1.107). Catalysed by diacylglycerol kinase (ATP): HPGAM_03610.
  Glycerol <=> D-Glyceraldehyde. Glycerol + NADP+ <=> D-Glyceraldehyde + NADPH + H+ (R01041, EC 1.1.1.2). Catalysed by alcohol dehydrogenase (NADP+): HPGAM_05675, HPGAM_08135.
  Acyl-[acyl-carrier protein] => Acyl phosphate. Acyl-[acyl-carrier protein] + Orthophosphate <=> Acyl phosphate + Acyl-carrier protein (R12240, EC 2.3.1.274). Catalysed by phosphate acyltransferase: HPGAM_01145.

Name of this pathway: Glycerolipid metabolism - Helicobacter pylori Gambia94/24
KEGG pathway heg00561
Class: Metabolism > Lipid metabolism
